phytol degradation in Phycisphaera mikurensis
Subsystem of Phycisphaera-mikurensis (paromita98/RECONSTRUCTION-OF-GENOME-SCALE-METABOLIC-MODEL), a genome-scale metabolic model of Phycisphaera mikurensis. It holds 80 reactions and 3 genes.

- H2O + NADP + 2,5-Dioxopentanoate <-> 2 H+ + 2-Oxoglutarate + NADPH in the cytosol. 2,5-dioxopentanoate:NADP+ 5-oxidoreductase (EC 1.2.1.26), encoded by NC_017080_1_1053940_1055418 or NC_017080_1_3040676_3042100. KEGG R00264; MetaNetX MNXR106443.
- NAD + Ethanol <-> H+ + NADH + Acetaldehyde in the cytosol. Ethanol:NAD+ oxidoreductase (EC 1.1.1.1), no gene assigned. KEGG R00754; MetaNetX MNXR95725.
- H2O + NAD + Acetaldehyde -> 2 H+ + NADH + Acetate in the cytosol. Acetaldehyde:NAD+ oxidoreductase (EC 1.2.1.3, 1.1.1.70), encoded by NC_017080_1_3040676_3042100. KEGG R00710; MetaNetX MNXR95749.
- 2 H+ + NADH + beta-Alanine <-> H2O + NAD + 3-Aminopropanal in the cytosol. 3-aminopropanal:NAD+ oxidoreductase (EC 1.2.1.3, 1.1.1.70), encoded by NC_017080_1_3040676_3042100. KEGG R00904; MetaNetX MNXR95748.
- NAD + Glycerol <-> H+ + NADH + D-Glyceraldehyde in the cytosol. Glycerol:NAD+ oxidoreductase (EC 1.1.1.1), no gene assigned. KEGG R01036; MetaNetX MNXR95709.
- H2O + NAD + D-Glyceraldehyde -> 2 H+ + NADH + Glycerate in the cytosol. D-Glyceraldehyde:NAD+ oxidoreductase (EC 1.2.1.3, 1.1.1.70), encoded by NC_017080_1_3040676_3042100. KEGG R01752; MetaNetX MNXR100310.
- ATP + CoA + Butyrate -> H+ + AMP + PPi + Butyryl-CoA in the cytosol. Butanoate:CoA ligase (AMP-forming) (EC 6.2.1.3), no gene assigned. KEGG R01176; MetaNetX MNXR106852.
- H+ + NADPH + (2E)-Hexadecenoyl-CoA -> NADP + Palmitoyl-CoA in the cytosol. hexadecanoyl-CoA:NADP+ trans-2-oxidoreductase (EC 1.3.1.38), no gene assigned. KEGG R01278; MetaNetX MNXR95375.
- ATP + CoA + Palmitate -> H+ + AMP + PPi + Palmitoyl-CoA in the cytosol. Palmitate:CoA ligase (AMP-forming) (EC 6.2.1.3), no gene assigned. KEGG R01280; MetaNetX MNXR99153.
- H2O + NADP + 4-Aminobutanal -> 2 H+ + NADPH + GABA in the cytosol. 4-Aminobutyraldehyde:NAD+ oxidoreductase (EC 1.2.1.3, 1.1.1.70), encoded by NC_017080_1_3040676_3042100. KEGG R01986; MetaNetX MNXR94991.
- NAD + Retinol <-> H+ + NADH + Retinal in the cytosol. Retinol:NAD+ oxidoreductase (EC 1.1.1.1), no gene assigned. KEGG R02124; MetaNetX MNXR103439.
- H+ + NADH + Propanal <-> NAD + Optal in the cytosol. Propane-1,3-diol:NAD+ 1-oxidoreductase (EC 1.1.1.1), no gene assigned. KEGG R02377; MetaNetX MNXR95727.
- H2O + NAD + 4-Aminobutanal -> 2 H+ + NADH + GABA in the cytosol. 4-aminobutanal:NAD+ 1-oxidoreductase (EC 1.2.1.3, 1.1.1.70), encoded by NC_017080_1_3040676_3042100. KEGG R02549; MetaNetX MNXR95191.
- NAD + 2-phenylethanol <-> H+ + NADH + alpha-Tolualdehyde in the cytosol. Phenylethylalcohol:NAD+ oxidoreductase (EC 1.1.1.1), no gene assigned. KEGG R02611; MetaNetX MNXR95722.
- H2O + NAD + Indoleacetaldehyde <-> 2 H+ + NADH + Indoleacetate in the cytosol. Indole-3-acetaldehyde:NAD+ oxidoreductase (EC 1.2.1.3, 1.1.1.70), encoded by NC_017080_1_3040676_3042100. KEGG R02678; MetaNetX MNXR95744.
- H2O + NAD + 2-Propyn-1-al <-> 2 H+ + NADH + Propynoate in the cytosol. 2-Propyn-1-al:NAD+ oxidoreductase (EC 1.2.1.3, 1.1.1.70), encoded by NC_017080_1_3040676_3042100. KEGG R02940; MetaNetX MNXR107839.
- 2 H2O + NAD + Glucurone -> 3 H+ + NADH + D-Glucarate in the cytosol. D-Glucuronolactone:NAD+ oxidoreductase (EC 1.2.1.3, 1.1.1.70), encoded by NC_017080_1_3040676_3042100. KEGG R02957; MetaNetX MNXR95753.
- H2O + NAD + 4-Trimethylammoniobutanal <-> 2 H+ + NADH + gamma-butyrobetaine in the cytosol. 4-Trimethylammoniobutanal:NAD+ 1-oxidoreductase (EC 1.2.1.47), encoded by NC_017080_1_3040676_3042103. KEGG R03283; MetaNetX MNXR108074.
- H2O + NAD + Protocatechuatealdehyde <-> 2 H+ + NADH + Homoprotocatechuate in the cytosol. 3,4-Dihydroxyphenylacetaldehyde:NAD+ oxidoreductase (EC 1.2.1.3, 1.1.1.70), encoded by NC_017080_1_3040676_3042100. KEGG R03300; MetaNetX MNXR94831.
- H+ + NADPH + (2E)-Octenoyl-CoA -> NADP + Octanoyl-CoA in the cytosol. trans-Oct-2-enoyl-CoA reductase (EC 1.3.1.38), no gene assigned. KEGG R03776; MetaNetX MNXR95371.
- H+ + NADPH + (2E)-Dodecenoyl-CoA -> NADP + Lauroyl-CoA in the cytosol. trans-Dodec-2-enoyl-CoA reductase (EC 1.3.1.38), no gene assigned. KEGG R03856; MetaNetX MNXR95373.
- H2O + NAD + 3-Oxo-2-methylpropanoate <-> 2 H+ + NADH + Methylmalonate in the cytosol. (S)-Methylmalonate semialdehyde:NAD+ oxidoreductase (EC 1.2.1.3, 1.1.1.70), encoded by NC_017080_1_3040676_3042100.
- H+ + NADPH + (2E)-Tetradecenoyl-CoA -> NADP + Myristoyl-CoA in the cytosol. trans-Tetradec-2-enoyl-CoA reductase (EC 1.3.1.38), no gene assigned. KEGG R03989; MetaNetX MNXR95374.
- H2O + NAD + Imidazole acetaldehyde <-> 2 H+ + NADH + 4-Imidazoleacetate in the cytosol. Imidazole acetaldehyde:NAD+ oxidoreductase (EC 1.2.1.3, 1.1.1.70), encoded by NC_017080_1_3040676_3042100. KEGG R04065; MetaNetX MNXR95745.
- NAD + Tyrosol <-> H+ + NADH + 4-Hydroxyphenylacetaldehyde in the cytosol. 4-Hydroxyphenylethanol:NAD+ oxidoreductase (EC 1.1.1.1), no gene assigned. KEGG R04304; MetaNetX MNXR108795.
- H+ + NADPH + (2E)-Decenoyl-CoA -> NADP + Decanoyl-CoA in the cytosol. trans-Dec-2-enoyl-CoA reductase (EC 1.3.1.38), no gene assigned. KEGG R04753; MetaNetX MNXR109094.
- NAD + 5beta-Cholestane-3alpha,7alpha,26-triol <-> H+ + NADH + 3alpha,7alpha-Dihydroxy-5beta-cholestan-26-al in the cytosol. rxn03282 (EC 1.1.1.1), no gene assigned. KEGG R04805; MetaNetX MNXR109129.
- H2O + NAD + 3alpha,7alpha-Dihydroxy-5beta-cholestan-26-al <-> 2 H+ + NADH + 3alpha,7alpha-Dihydroxy-5beta-cholestanate in the cytosol. 3alpha,7alpha-Dihydroxy-5beta-cholestan-26-al:NAD+ oxidoreductase (EC 1.2.1.3, 1.1.1.70), encoded by NC_017080_1_3040676_3042100. KEGG R04506; MetaNetX MNXR108934.
- NAD + 3,4-Dihydroxyphenylethyleneglycol <-> H+ + NADH + 3,4-Dihydroxymandelaldehyde in the cytosol. 3,4-Dihydroxyphenylethyleneglycol:NAD+ oxidoreductase (EC 1.1.1.1), no gene assigned. KEGG R04880; MetaNetX MNXR94833.
- H2O + NAD + 3,4-Dihydroxymandelaldehyde <-> 2 H+ + NADH + Dihydroxymandelic acid in the cytosol. 3,4-Dihydroxymandelaldehyde:NAD+ oxidoreductase (EC 1.2.1.3, 1.1.1.70), encoded by NC_017080_1_3040676_3042100. KEGG R04882; MetaNetX MNXR109188.
- H2O + NAD + 3-Methoxy-4-hydroxyphenylglycolaldehyde <-> 2 H+ + NADH + Vanillylmandelic acid in the cytosol. 3-Methoxy-4-hydroxyphenylglycolaldehyde:NAD+ oxidoreductase (EC 1.2.1.3, 1.1.1.70), encoded by NC_017080_1_3040676_3042100. KEGG R04891; MetaNetX MNXR109196.
- H2O + NAD + 5-Hydroxyindoleacetaldehyde <-> 2 H+ + NADH + 5-Hydroxyindoleacetate in the cytosol. 5-Hydroxyindoleacetaldehyde:NAD+ oxidoreductase (EC 1.2.1.3, 1.1.1.70), encoded by NC_017080_1_3040676_3042100. KEGG R04903; MetaNetX MNXR109205.
- H2O + NAD + N4-Acetylaminobutanal <-> 2 H+ + NADH + 4-Acetamidobutanoate in the cytosol. N4-Acetylaminobutanal:NAD+ oxidoreductase (EC 1.2.1.3, 1.1.1.70), encoded by NC_017080_1_3040676_3042100. KEGG R05050; MetaNetX MNXR101805.
- H2O + NAD + 2-Chloroethanal <-> 2 H+ + NADH + Chloroacetic acid in the cytosol. Chloroacetaldehyde:NAD+ oxidoreductase (EC 1.2.1.3, 1.1.1.70), encoded by NC_017080_1_3040676_3042100. KEGG R05286; MetaNetX MNXR109457.
- NAD + Isoamyl alcohol <-> H+ + NADH + 3-Methylbutanal in the cytosol. 3-Methylbutanol:NAD(P) oxidoreductase (EC 1.1.1.1), no gene assigned. MetaNetX MNXR95720.
- H2O + NAD + Perillaldehyde <-> 2 H+ + NADH + Perillic acid in the cytosol. Aldehyde:NAD+ oxidoreductase (EC 1.2.1.3, 1.1.1.70), encoded by NC_017080_1_3040676_3042100. KEGG R06366; MetaNetX MNXR110183.
- NAD + 1-Naphthalenemethanol <-> H+ + NADH + 1-Naphthaldehyde in the cytosol. 1-hydroxymethylnaphthalene:NAD+ oxidoreductase (EC 1.1.1.1), no gene assigned. KEGG R06917; MetaNetX MNXR110642.
- NAD + (2-Naphthyl)methanol <-> H+ + NADH + 2-Naphthaldehyde in the cytosol. (2-naphthyl)methanol:NAD+ oxidoreductase (EC 1.1.1.1), no gene assigned. KEGG R06927; MetaNetX MNXR110652.
- H+ + NADPH + (2E)-Hexenoyl-CoA -> NADP + Hexanoyl-CoA in the cytosol. trans-Hex-2-enoyl-CoA reductase (EC 1.3.1.38), no gene assigned. KEGG R06985; MetaNetX MNXR110699.
- H+ + NADH + Chloral hydrate -> H2O + NAD + Trichloroethanol in the cytosol. Trichloroethanol:NAD+ oxidoreductase (EC 1.1.1.1), no gene assigned. KEGG R07105; MetaNetX MNXR110813.
- ATP + CoA + fa1 -> AMP + PPi + fa1coa in the cytosol. FACOAL140(ISO) (EC 6.2.1.3), no gene assigned.
- ATP + CoA + fa4 -> AMP + PPi + fa4coa in the cytosol. FACOAL150(anteiso) (EC 6.2.1.3), no gene assigned.
- ATP + CoA + fa3 -> AMP + PPi + fa3coa in the cytosol. FACOAL150(ISO) (EC 6.2.1.3), no gene assigned.
- ATP + CoA + fa6 -> AMP + PPi + fa6coa in the cytosol. FACOAL160(ISO) (EC 6.2.1.3), no gene assigned.
- ATP + CoA + fa12 -> AMP + PPi + fa12coa in the cytosol. FACOAL170(anteiso) (EC 6.2.1.3), no gene assigned.
- ATP + CoA + fa11 -> AMP + PPi + fa11coa in the cytosol. FACOAL170(ISO) (EC 6.2.1.3), no gene assigned.
- ATP + CoA + Myristic acid -> H+ + AMP + PPi + Myristoyl-CoA in the cytosol. acyl-coenzyme A ligase (EC 6.2.1.3), no gene assigned.
- NADPH + (2E)-Octadecenoyl-CoA -> NADP + strcoa in the cytosol. rxn07575 (EC 1.3.1.38), no gene assigned. KEGG R07761; MetaNetX MNXR97895.
- ATP [cytosol] + CoA [cytosol] + H+ [extracellular space] + Decanoate [extracellular space] -> 2 H+ [cytosol] + AMP [cytosol] + PPi [cytosol] + Decanoyl-CoA [cytosol]. fatty-acid-CoA ligase (decanoate transport via vectoral Co-A coupling) (EC 6.2.1.3), no gene assigned.
- ATP [cytosol] + CoA [cytosol] + H+ [extracellular space] + ddca [extracellular space] -> 2 H+ [cytosol] + AMP [cytosol] + PPi [cytosol] + Lauroyl-CoA [cytosol]. fatty-acid-CoA ligase (dodecanoate transport via vectoral Co-A coupling) (EC 6.2.1.3), no gene assigned.
- ATP [cytosol] + CoA [cytosol] + H+ [extracellular space] + Myristic acid [extracellular space] -> 2 H+ [cytosol] + AMP [cytosol] + PPi [cytosol] + Myristoyl-CoA [cytosol]. fatty-acid-CoA ligase (tetradecanoate transport via vectoral Co-A coupling) (EC 6.2.1.3), no gene assigned.
- ATP [cytosol] + CoA [cytosol] + H+ [extracellular space] + tetradecenoate [extracellular space] -> H+ [cytosol] + AMP [cytosol] + PPi [cytosol] + Tetradecenoyl-CoA [cytosol]. fatty-acid-CoA ligase (tetradecenoate transport via vectoral Co-A coupling) (EC 6.2.1.3), no gene assigned.
- ATP [cytosol] + CoA [cytosol] + H+ [extracellular space] + Palmitate [extracellular space] -> 2 H+ [cytosol] + AMP [cytosol] + PPi [cytosol] + Palmitoyl-CoA [cytosol]. fatty-acid-CoA ligase (hexadecanoate transport via vectoral Co-A coupling) (EC 6.2.1.3), no gene assigned.
- ATP [cytosol] + CoA [cytosol] + H+ [extracellular space] + hexadecenoate [extracellular space] -> H+ [cytosol] + AMP [cytosol] + PPi [cytosol] + Hexadecenoyl-CoA [cytosol]. fatty-acid-CoA ligase (hexadecenoate transport via vectoral Co-A coupling) (EC 6.2.1.3), no gene assigned.
- ATP [cytosol] + CoA [cytosol] + H+ [extracellular space] + ocdca [extracellular space] -> 2 H+ [cytosol] + AMP [cytosol] + PPi [cytosol] + strcoa [cytosol]. fatty-acid-CoA ligase (octadecanoate transport via vectoral Co-A coupling) (EC 6.2.1.3), no gene assigned.
- ATP [cytosol] + CoA [cytosol] + H+ [extracellular space] + octadecenoate [extracellular space] -> H+ [cytosol] + AMP [cytosol] + PPi [cytosol] + Octadecenoyl-CoA [cytosol]. fatty-acid-CoA ligase (octadecenoate transport via vectoral Co-A coupling) (EC 6.2.1.3), no gene assigned.
- ATP [cytosol] + CoA [cytosol] + H+ [extracellular space] + Hexanoate [extracellular space] -> 2 H+ [cytosol] + AMP [cytosol] + PPi [cytosol] + Hexanoyl-CoA [cytosol]. fatty-acid-CoA ligase (hexanoate transport via vectoral Co-A coupling) (EC 6.2.1.3), no gene assigned.
- ATP [cytosol] + CoA [cytosol] + H+ [extracellular space] + octanoate [extracellular space] -> 2 H+ [cytosol] + AMP [cytosol] + PPi [cytosol] + Octanoyl-CoA [cytosol]. fatty-acid-CoA ligase (octanoate transport via vectoral Co-A coupling) (EC 6.2.1.3), no gene assigned.
- ATP + CoA + octadecynoate -> AMP + PPi + Octadecynoyl-CoA in the cytosol. fatty-acid--CoA ligase (octadecynoate) (EC 6.2.1.3), no gene assigned.
- ATP + CoA + ocdca -> H+ + AMP + PPi + strcoa in the cytosol. acyl-coenzyme A ligase (EC 6.2.1.3), no gene assigned. MetaNetX MNXR99164.
- ATP + CoA + ddca -> H+ + AMP + PPi + Lauroyl-CoA in the cytosol. acyl-coenzyme A ligase (EC 6.2.1.3), no gene assigned. MetaNetX MNXR120051.
- ATP + CoA + Decanoate -> H+ + AMP + PPi + Decanoyl-CoA in the cytosol. fatty-acid--CoA ligase (decanoate), peroxisomal (EC 6.2.1.3), no gene assigned. MetaNetX MNXR118203.
- H2O + NAD + octanal <-> 2 H+ + NADH + octanoate in the cytosol. 1-octanal dehydrogenase (NAD+) (EC 1.2.1.3, 1.1.1.70), encoded by NC_017080_1_3040676_3042100. MetaNetX MNXR95760.
- ATP + CoA + octanoate -> H+ + AMP + PPi + Octanoyl-CoA in the cytosol. octanoyl-CoA ligase (EC 6.2.1.3), no gene assigned. MetaNetX MNXR99205.
- H2O + NAD + 1-Octanal <-> 2 H+ + NADH + octanoate in the cytosol. fatty aldehyde dehydrogenase (EC 1.2.1.3, 1.1.1.70), encoded by NC_017080_1_3040676_3042100.
- ATP + CoA + Fatty acid (Iso-C16:1) <-> H+ + AMP + PPi + Iso-C16:1 CoA in the cytosol. fatty-acid--CoA ligase (Iso-C16:1) (EC 6.2.1.3), no gene assigned.
- ATP + CoA + Fatty acid (Anteiso-C17:1) <-> H+ + AMP + PPi + Anteiso-C17:1 CoA in the cytosol. fatty-acid--CoA ligase (anteiso-C17:1) (EC 6.2.1.3), no gene assigned.
- ATP + CoA + Fatty acid (Iso-C17:1) <-> H+ + AMP + PPi + Iso-C17:1 CoA in the cytosol. fatty-acid--CoA ligase (Iso-C17:1) (EC 6.2.1.3), no gene assigned.
- ATP + CoA + fa1 -> AMP + PPi + Iso-C14:0 CoA in the cytosol. fatty-acid--CoA ligase (Iso-C14:0) (EC 6.2.1.3), no gene assigned.
- ATP + CoA + fa4 -> AMP + PPi + Anteiso-C15:0 CoA in the cytosol. fatty-acid--CoA ligase (anteiso-C15:0) (EC 6.2.1.3), no gene assigned.
- ATP + CoA + fa3 -> AMP + PPi + Iso-C15:0 CoA in the cytosol. fatty-acid--CoA ligase (Iso-C15:0) (EC 6.2.1.3), no gene assigned.
- ATP + CoA + fa6 -> AMP + PPi + Iso-C16:0 CoA in the cytosol. fatty-acid--CoA ligase (Iso-C16:0) (EC 6.2.1.3), no gene assigned.
- ATP + CoA + fa11 -> AMP + PPi + Iso-C17:0 CoA in the cytosol. fatty-acid--CoA ligase (Iso-C17:0) (EC 6.2.1.3), no gene assigned.
- H+ + NADH + Aldophosphamide <-> NAD + Alcophosphamide in the cytosol. alcophosphamide:NAD+ oxidoreductase (EC 1.1.1.1), no gene assigned. KEGG R08281; MetaNetX MNXR111836.
- NAD + 2-Phenyl-1,3-propanediol monocarbamate <-> H+ + NADH + 3-Carbamoyl-2-phenylpropionaldehyde in the cytosol. 2-phenyl-1,3-propanediol monocarbamate:NAD+ oxidoreductase (EC 1.1.1.1), no gene assigned. KEGG R08306; MetaNetX MNXR111858.
- NAD + 4-Hydroxy-5-phenyltetrahydro-1,3-oxazin-2-one <-> H+ + NADH + 5-Phenyl-1,3-oxazinane-2,4-dione in the cytosol. 4-hydroxy-5-phenyltetrahydro-1,3-oxazin-2-one:NAD+ oxidoreductase (EC 1.1.1.1), no gene assigned. KEGG R08310; MetaNetX MNXR111862.
- ATP + CoA + Oleate -> H+ + AMP + PPi + cis-octadec-9-enoyl-coa in the cytosol. acyl coa transferase (c18:1(c9)) (EC 6.2.1.3), no gene assigned. MetaNetX MNXR122919.
- NAD + trans-3-Chloro-2-propene-1-ol <-> H+ + NADH + 3-Chloroallyl aldehyde in the cytosol. trans-3-Chloro-2-propene-1-ol:NAD+ oxidoreductase (EC 1.1.1.1), no gene assigned. KEGG R05233; MetaNetX MNXR109409.
- NAD + cis-3-Chloro-2-propene-1-ol <-> H+ + NADH + cis-3-Chloroallyl aldehyde in the cytosol. cis-3-Chloro-2-propene-1-ol:NAD+ oxidoreductase (EC 1.1.1.1), no gene assigned. KEGG R05234; MetaNetX MNXR109410.
- H2O + NAD + 3-Butyn-1-al <-> 2 H+ + NADH + 3-Butynoate in the cytosol. 3-Butyn-1-al:NAD+ oxidoreductase (EC 1.2.1.3, 1.1.1.70), encoded by NC_017080_1_3040676_3042100.

Genes: NC_017080_1_1053940_1055418, NC_017080_1_3040676_3042100, NC_017080_1_3040676_3042103